E. coli iJR904 (bioasp/meneco-pp): Alanine and Aspartate Metabolism
Organism: an organism or community that the file does not name
4 reactions.
The model file names no subsystems; reactions are grouped by the subsystem or pathway that their identifiers have in BiGG, VMH, KEGG or MetaCyc, so a group may be only a fragment of its pathway.

1. Alanine racemase, EC 5.1.1.1
   ala-L ⇌ ala-D  (cytosol)

2. L-asparaginase, EC 3.5.1.1, 3.5.1.38, 3.5.5.4
   asn-L + H2O → asp-L + Ammonium  (cytosol)

3. Asparagine synthetase, EC 6.3.1.1, 6.3.5.4
   asp-L + ATP C10H12N5O13P3 + Ammonium → H+ + Diphosphate + asn-L + AMP C10H12N5O7P  (cytosol)

4. L-aspartase, EC 4.3.1.1
   asp-L → Ammonium + Fumarate  (cytosol)